Tyrosine metabolism in Prevotella conceptionensis 9403948
Subsystem of AGORA 1.03 Prevotella conceptionensis 9403948, a genome-scale metabolic model of Prevotella conceptionensis 9403948. It holds 3 reactions and 4 genes.

1. prephenate dehydrogenase, EC 1.3.1.12
   Nicotinamide adenine dinucleotide + Prephenate => 3-(4-hydroxyphenyl)pyruvate + carbon dioxide + Nicotinamide adenine dinucleotide - reduced  (cytosol)
   Genes: g.25401.CDS.3372

2. Tyrosine Transaminase, EC 2.6.1.1, 2.6.1.5, 2.6.1.57
   2-Oxoglutarate + L-tyrosine <=> 3-(4-hydroxyphenyl)pyruvate + L-glutamate(1-)  (cytosol)
   Genes: (g.25401.CDS.156 or g.25401.CDS.1063 or g.25401.CDS.3192) or g.25401.CDS.3192

3. PrephenateNADP+ oxidoreductase(decarboxylating), EC 1.3.1.13
   Nicotinamide adenine dinucleotide phosphate + Prephenate => 3-(4-hydroxyphenyl)pyruvate + carbon dioxide + Nicotinamide adenine dinucleotide phosphate - reduced  (cytosol)
   Genes: g.25401.CDS.3372